Arginine and proline metabolism in an organism or community that the file does not name
Subsystem of . (ModelSEED/MicrobiomeNotebooks), a genome-scale metabolic model of an organism or community that the file does not name. It holds 20 reactions and 25 genes.
The model file names no subsystems; reactions are grouped by the subsystem or pathway that their identifiers have in BiGG, VMH, KEGG or MetaCyc, so a group may be only a fragment of its pathway.

1. L-Arginine amidinohydrolase, EC 3.5.3.1
   H2O + L-Arginine => Ornithine + Urea  (cytosol)
   Genes: BGDBBA_01000

2. N2-Acetyl-L-ornithine:L-glutamate N-acetyltransferase, EC 2.3.1.35
   L-Glutamate + N-Acetylornithine <=> Ornithine + N-Acetyl-L-glutamate  (cytosol)
   Genes: BGDBBA_04380 or BGDBBA_11485

3. Carbamoyl-phosphate:L-ornithine carbamoyltransferase, EC 2.1.3.3
   Ornithine + Carbamoylphosphate => Phosphate + H+ + Citrulline  (cytosol)
   Genes: BGDBBA_03000

4. L-ornithine carboxy-lyase (putrescine-forming), EC 4.1.1.17
   Ornithine + H+ => CO2 + Putrescine  (cytosol)

5. putrescine:2-oxoglutarate aminotransferase, EC 2.6.1.29, 2.6.1.82
   2-Oxoglutarate + Putrescine <=> L-Glutamate + 4-Aminobutanal  (cytosol)
   Genes: BGDBBA_08395

6. ATP:L-glutamate 5-phosphotransferase, EC 2.7.2.11
   ATP + L-Glutamate => ADP + L-Glutamyl 5-phosphate  (cytosol)
   Genes: BGDBBA_09175

7. L-glutamate-5-semialdehyde:NADP+ 5-oxidoreductase (phosphorylating), EC 1.2.1.41
   NADPH + H+ + L-Glutamyl 5-phosphate => NADP + Phosphate + L-Glutamate5-semialdehyde  (cytosol)
   Genes: BGDBBA_07865

8. L-glutamate 5-semialdehyde dehydratase (spontaneous)
   L-Glutamate5-semialdehyde => H2O + H+ + 1-Pyrroline-5-carboxylate  (cytosol)

9. L-Proline:NADP+ 5-oxidoreductase, EC 1.5.1.2
   NADP + L-Proline <=> NADPH + 2 H+ + 1-Pyrroline-5-carboxylate  (cytosol)
   Genes: BGDBBA_07460

10. L-Proline:NAD+ 5-oxidoreductase, EC 1.5.1.2
   NAD + L-Proline <=> NADH + 2 H+ + 1-Pyrroline-5-carboxylate  (cytosol)
   Genes: BGDBBA_07460

11. L-Ornithine:2-oxo-acid aminotransferase, EC 2.6.1.13
   L-Glutamate + L-Glutamate5-semialdehyde => 2-Oxoglutarate + Ornithine  (cytosol)

12. Acetyl-CoA:L-glutamate N-acetyltransferase, EC 2.3.1.1
   Acetyl-CoA + L-Glutamate => CoA + H+ + N-Acetyl-L-glutamate  (cytosol)
   Genes: BGDBBA_04380 or BGDBBA_11485 or BGDBBA_00045 or BGDBBA_04385 or BGDBBA_05880 or BGDBBA_06260 or BGDBBA_06280 or BGDBBA_08265 or BGDBBA_08270 or BGDBBA_08590 or BGDBBA_12985

13. ATP:N-acetyl-L-glutamate 5-phosphotransferase, EC 2.7.2.8
   ATP + N-Acetyl-L-glutamate <=> ADP + n-acetylglutamyl-phosphate  (cytosol)
   Genes: BGDBBA_11480 or BGDBBA_11480

14. N-acetyl-L-glutamate-5-semialdehyde:NADP+ 5-oxidoreductase (phosphrylating), EC 1.2.1.38
   NADPH + H+ + n-acetylglutamyl-phosphate => NADP + Phosphate + 2-Acetamido-5-oxopentanoate  (cytosol)
   Genes: BGDBBA_11490

15. N-succinyl-L-glutamate amidohydrolase, EC 3.5.1.96
   H2O + N-Succinyl-L-glutamate <=> L-Glutamate + Succinate  (cytosol)
   Genes: BGDBBA_07515 or BGDBBA_07520

16. 4-Aminobutyraldehyde:NAD+ oxidoreductase, EC 1.2.1.3
   H2O + NADP + 4-Aminobutanal => NADPH + 2 H+ + GABA  (cytosol)
   Genes: BGDBBA_08390

17. 4-aminobutanal:NAD+ 1-oxidoreductase, EC 1.2.1.-, 1.2.1.19, 1.2.1.3
   H2O + NAD + 4-Aminobutanal => NADH + 2 H+ + GABA  (cytosol)
   Genes: BGDBBA_08390

18. Agmatine iminohydrolase, EC 3.5.3.12
   H2O + Agmatine => NH3 + N-Carbamoylputrescine  (cytosol)
   Genes: BGDBBA_04705

19. N-Carbamoylputrescine amidohydrolase, EC 3.5.1.53
   H2O + 2 H+ + N-Carbamoylputrescine => CO2 + NH3 + Putrescine  (cytosol)
   Genes: BGDBBA_02730 or BGDBBA_02730 or BGDBBA_05855

20. rxn05129
   Phosphocreatine => Phosphate + Creatinine  (cytosol)

Genes: BGDBBA_09175, BGDBBA_04380, BGDBBA_11485, BGDBBA_00045, BGDBBA_04385, BGDBBA_05880, BGDBBA_06260, BGDBBA_06280, BGDBBA_08265, BGDBBA_08270, BGDBBA_08590, BGDBBA_12985, BGDBBA_08395, BGDBBA_11480, BGDBBA_01000, BGDBBA_07460, BGDBBA_02730, BGDBBA_05855, BGDBBA_07515, BGDBBA_07520, BGDBBA_08390, BGDBBA_07865, BGDBBA_11490, BGDBBA_04705, BGDBBA_03000